Reactions with no subsystem in an organism or community that the file does not name
Subsystem of SRR9206127.asm1 (Gibbons-Lab/2021_microbiome_course_data), a genome-scale metabolic model of an organism or community that the file does not name. It holds 28 reactions and 21 genes.

1. Aryl alcohol dehydrogenase
   NADH + Phenylacetaldehyde <-> NAD+ + Phenylethyl alcohol  (cytosol)

2. Phosphoribosylaminoimidazole carboxylase
   5-amino-1-(5-phospho-D-ribosyl)imidazole + ATP + CO2 + H2O -> 5-Carboxyamino-1-(5-phospho-D-ribosyl)imidazole + ADP + 2 H+ + Phosphate  (cytosol)
   Genes: k141_11_21

3. Phosphoribosylaminoimidazole carboxymutase
   5-Carboxyamino-1-(5-phospho-D-ribosyl)imidazole -> 5-amino-1-(5-phospho-D-ribosyl)imidazole-4-carboxylate  (cytosol)
   Genes: k141_11_22

4. L-aspartate oxidase (deaminating; oxaloacetate)
   L-Aspartate + H2O + O2 -> Hydrogen peroxide + H+ + Ammonia + Oxaloacetate  (cytosol)
   Genes: k141_55_56

5. Catalase  periplasm
   2 Hydrogen peroxide -> 2 H2O + O2  (periplasm)
   Genes: k141_5_23

6. CTP synthase (NH3)
   ATP + Ammonia + UTP -> ADP + CTP + H+ + Phosphate  (cytosol)
   Genes: k141_7_67

7. Biomass reaction
   0.000223 10-Formyltetrahydrofolate + 0.513689 L-Alanine + 0.000223 S-Adenosyl-L-methionine + 0.295792 L-Arginine + 0.241055 L-Asparagine + 0.241055 L-Aspartate + 54.1248 ATP + 0.005205 Calcium + 0.005205 Chloride + 0.000576 CoA + 0.0001 Co2+ + 0.133508 CTP + 0.000709 Copper + 0.09158 L-Cysteine + 0.026166 DATP + 0.027017 DCTP + 0.027017 DGTP + 0.026166 DTTP + 0.000223 FAD + 0.006715 Fe2+ + 0.007808 Iron (Fe3+) + 0.26316 L-Glutamine + 0.26316 L-Glutamate + 0.612638 Glycine + 0.215096 GTP + 48.6015 H2O + 0.094738 L-Histidine + 0.290529 L-Isoleucine + 0.195193 Potassium + 0.450531 L-Leucine + 0.343161 L-Lysine + 0.153686 L-Methionine + 0.008675 Magnesium + 0.000223 5,10-Methylenetetrahydrofolate + 0.000691 Manganese + 0.0001 Menaquinol 8 + 0.001831 NAD+ + 0.000447 NADP+ + 0.185265 L-Phenylalanine + 0.221055 L-Proline + 0.000223 Pyridoxal 5'-phosphate + 0.000223 Riboflavin C17H20N4O6 + 0.215792 L-Serine + 0.004338 Sulfate + 0.000223 5,6,7,8-Tetrahydrofolate + 0.000223 Thiamine diphosphate + 0.253687 L-Threonine + 0.056843 L-Tryptophan + 0.137896 L-Tyrosine + 0.1 Undecaprenyl-diphospho-N-acetylmuramoyl-(N-acetylglucosamine)-L-ala-D-glu-meso-2,6-diaminopimeloyl-D-ala-D-ala + 0.144104 UTP + 0.423162 L-Valine + 0.000341 Zinc -> 53.95 ADP + 53.95 H+ + 53.9457 Phosphate + 0.773903 Diphosphate  (cytosol)

8. FGFT
   N2-Formyl-N1-(5-phospho-D-ribosyl)glycinamide + 2 H+ + 5,6,7,8-Tetrahydrofolate -> N1-(5-Phospho-D-ribosyl)glycinamide + H2O + 5,10-Methenyltetrahydrofolate  (cytosol)
   Genes: k141_11_16 or k141_49_37

9. Fumarate reductase NADH
   Fumarate + H+ + NADH -> NAD+ + Succinate  (cytosol)
   Genes: k141_1_72

10. Aldose 1 epimerase
   D-Galactose <-> Alpha D galactose  (cytosol)
   Genes: k141_5_5

11. Galactokinase
   Alpha D galactose + ATP -> ADP + Alpha-D-Galactose 1-phosphate + H+  (cytosol)
   Genes: k141_60_124

12. Glutamine synthetase
   ATP + L-Glutamate + Ammonia -> ADP + L-Glutamine + Phosphate  (cytosol)
   Genes: k141_60_19

13. Glutamyl tRNA synthetase
   ATP + L-Glutamate + TRNA (Glu) -> AMP + L-Glutamyl-tRNA(Glu) + Diphosphate  (cytosol)
   Genes: k141_5_4

14. Glycine oxidoreductase (NADH)
   Glyoxylate + 2 H+ + NADH + Ammonia -> Glycine + H2O + NAD+  (cytosol)
   Genes: k141_38_229

15. Histidinol dehydrogenase
   L-Histidinol + NAD+ -> 2 H+ + L-Histidinal + NADH  (cytosol)
   Genes: k141_59_29

16. Histidinal dehydrogenase
   H2O + L-Histidinal + NAD+ -> H+ + L-Histidine + NADH  (cytosol)
   Genes: k141_59_29

17. 2C-methyl-D-erythritol 2,4 cyclodiphosphate dehydratase (FRDX)
   2-C-methyl-D-erythritol 2,4-cyclodiphosphate + 2 Reduced ferredoxin + H+ -> 2 Oxidized ferredoxin + 1-hydroxy-2-methyl-2-(E)-butenyl 4-diphosphate + H2O  (cytosol)
   Genes: k141_63_126

18. NADH peroxidase, EC 1.11.1.1
   Hydrogen peroxide + H+ + NADH -> 2 H2O + NAD+  (cytosol)
   Genes: k141_63_120 and k141_63_121

19. NADH oxidase, EC 1.6.3.1, 1.6.3.3
   H+ + NADH + O2 -> Hydrogen peroxide + NAD+  (cytosol)
   Genes: k141_38_245

20. PDC
   2-(alpha-Hydroxyethyl)thiamine diphosphate <-> Acetaldehyde + Thiamine diphosphate  (cytosol)

21. Pyruvate acetaldehydetransferase (decarboxylating)
   2 H+ + Pyruvate + Thiamine diphosphate -> 2-(alpha-Hydroxyethyl)thiamine diphosphate + CO2  (cytosol)
   Genes: k141_57_33

22. 2-aceto-2-hydroxybutanoate synthase
   2-(alpha-Hydroxyethyl)thiamine diphosphate + 2-Oxobutanoate -> (S)-2-Aceto-2-hydroxybutanoate + H+ + Thiamine diphosphate  (cytosol)
   Genes: k141_57_33

23. Acetolactate synthase
   2-(alpha-Hydroxyethyl)thiamine diphosphate + Pyruvate -> (S)-2-Acetolactate + H+ + Thiamine diphosphate  (cytosol)
   Genes: k141_57_33

24. Phosphonate hydrogenase (periplasm)
   H2O + Phosphonate -> Hydrogen + Phosphate  (periplasm)
   Genes: k141_37_29

25. Prenyl transferase
   Farnesyl diphosphate + 4 Isopentenyl diphosphate -> All-trans-Heptaprenyl diphosphate + 4 Diphosphate  (cytosol)
   Genes: k141_64_195

26. Urease
   H2O + Urea -> CO2 + 2 Ammonia  (cytosol)

27. Anthranilate synthase (NH3)
   Chorismate + Ammonia -> Anthranilate + H2O + Pyruvate  (cytosol)

28. L-alanine dehydrogenase
   2 H+ + NADH + Ammonia + Pyruvate -> L-Alanine + H2O + NAD+  (cytosol)
   Genes: k141_38_229

Genes: k141_57_33, k141_11_21, k141_11_22, k141_38_229, k141_55_56, k141_5_23, k141_7_67, k141_11_16, k141_49_37, k141_1_72, k141_60_124, k141_5_5, k141_60_19, k141_5_4, k141_59_29, k141_63_126, k141_63_120, k141_63_121, k141_38_245, k141_37_29, k141_64_195